One subsystem of Lactobacillus rhamnosus strain 906_LRHA (Tjmoutinho/Lactobacillus), a genome-scale metabolic model of Lacticaseibacillus rhamnosus: 3 reactions and 2 genes.
The model file names no subsystems; reactions are grouped by the subsystem or pathway that their identifiers have in BiGG, VMH, KEGG or MetaCyc, so a group may be only a fragment of its pathway.

reaction | equation | compartment | EC | gene rule | PMID
(S)-malate hydro-lyase (fumarate-forming) | L-Malate ⇌ H2O + Fumarate | cytosol | 4.2.1.2 | 47715__SBML_DOTrSBML_DOT__peg_._214 | -
3-Carboxy-1-hydroxypropyl-ThPP:lipoamde | Lipoamide + 3-Carboxy-1-hydroxypropyl-ThPP ⇌ TPP + S-Succinyldihydrolipoamide | cytosol | 1.2.4.2 | 47715__SBML_DOTrSBML_DOT__peg_._2402 | -
2-Oxoglutarate:Thiamin diphosphate 2-oxidoreductase(decarboxylating | 2-Oxoglutarate + TPP + H+ → CO2 + 3-Carboxy-1-hydroxypropyl-ThPP | cytosol | 1.2.4.2 | 47715__SBML_DOTrSBML_DOT__peg_._2402 | -

Subsystem: Citrate cycle (TCA cycle)